Cardiolipin Biosynthesis CL(18:0/22:6(4Z,7Z,10Z,13Z,16Z,19Z)/20:5(5Z,8Z,11Z,14Z,17Z)/14:0) (SMP0213751)

Organism: Homo sapiens
Category: Metabolite Pathway / Metabolic

Summary
Cardiolipin (CL) is an important component of the inner mitochondrial membrane where it constitutes about 20% of the total lipid composition. It is essential for the optimal function of numerous enzymes that are involved in mitochondrial energy metabolism (Wikipedia). Cardiolipin biosynthesis occurs mainly in the mitochondria, but there also exists an alternative synthesis route for CDP-diacylglycerol that takes place in the endoplasmic reticulum. This second route may supplement this pathway. All membrane-localized enzymes are coloured dark green in the image. First, dihydroxyacetone phosphate (or glycerone phosphate) from glycolysis is used by the cytosolic enzyme glycerol-3-phosphate dehydrogenase [NAD(+)] to synthesize sn-glycerol 3-phosphate. Second, the mitochondrial outer membrane enzyme glycerol-3-phosphate acyltransferase esterifies an acyl-group to the sn-1 position of sn-glycerol 3-phosphate to form 1-acyl-sn-glycerol 3-phosphate (lysophosphatidic acid or LPA). Third, the enzyme 1-acyl-sn-glycerol-3-phosphate acyltransferase converts LPA into phosphatidic acid (PA or 1,2-diacyl-sn-glycerol 3-phosphate) by esterifying an acyl-group to the sn-2 position of the glycerol backbone. PA is then transferred to the inner mitochondrial membrane to continue cardiolipin synthesis. Fourth, magnesium-dependent phosphatidate cytidylyltransferase catalyzes the conversion of PA into CDP-diacylglycerol. Fifth, CDP-diacylglycerol--glycerol-3-phosphate 3-phosphatidyltransferase synthesizes phosphatidylglycerophosphate (PGP). Sixth, phosphatidylglycerophosphatase and protein-tyrosine phosphatase dephosphorylates PGP to form phosphatidylglycerol (PG). Last, cardiolipin synthase catalyzes the synthesis of cardiolipin by transferring a phosphatidyl group from a second CDP-diacylglycerol to PG. It requires a divalent metal cation cofactor.

Reactions among these elements
1. Dihydroxyacetone phosphate + NADH => Glycerol 3-phosphate + NAD; enzyme: Glycerol-3-phosphate dehydrogenase [NAD(+)], cytoplasmic (GPD1)
2. LysoPA(18:0/0:0) + Docosahexaenoyl-CoA => PA(18:0/22:6(4Z,7Z,10Z,13Z,16Z,19Z)) + Coenzyme A; enzyme: 1-Acyl-sn-glycerol-3-phosphate acyltransferase epsilon (AGPAT5)
3. Cytidine triphosphate + PA(18:0/22:6(4Z,7Z,10Z,13Z,16Z,19Z)) => Pyrophosphate + CDP-DG(18:0/22:6(4Z,7Z,10Z,13Z,16Z,19Z)); enzyme: Phosphatidate cytidylyltransferase 2 (CDS2)
4. CDP-DG(18:0/22:6(4Z,7Z,10Z,13Z,16Z,19Z)) + Glycerol 3-phosphate => PGP(18:0/22:6(4Z,7Z,10Z,13Z,16Z,19Z)) + Cytidine monophosphate; enzyme: CDP-diacylglycerol--glycerol-3-phosphate 3-phosphatidyltransferase, mitochondrial (PGS1)

Proteins
Glycerol-3-phosphate dehydrogenase [NAD(+)], cytoplasmic (GPD1, P21695); 1-Acyl-sn-glycerol-3-phosphate acyltransferase epsilon (AGPAT5, Q9NUQ2); Phosphatidate cytidylyltransferase 2 (CDS2, O95674); CDP-diacylglycerol--glycerol-3-phosphate 3-phosphatidyltransferase, mitochondrial (PGS1, Q32NB8); Phosphatidylglycerophosphatase and protein-tyrosine phosphatase 1 (PTPMT1, Q8WUK0); Cardiolipin synthase (CRLS1, Q9UJA2); Glycerol-3-phosphate acyltransferase

Genes in the diagram
GPAM

Metabolites
CDP-DG(18:0/22:6(4Z,7Z,10Z,13Z,16Z,19Z)); Coenzyme A; Cytidine monophosphate; Cytidine triphosphate; Dihydroxyacetone phosphate; Docosahexaenoyl-CoA; Glycerol 3-phosphate; Heptadecanoyl-CoA; Hydrogen Ion; LysoPA(18:0/0:0); NAD; NADH; PA(18:0/22:6(4Z,7Z,10Z,13Z,16Z,19Z)); PG(16:0/16:0); PGP(18:0/22:6(4Z,7Z,10Z,13Z,16Z,19Z)); Phosphate; Pyrophosphate; Water

References
PMID 16678169, PMID 21173190, PMID 22409430, PMID 18238778, PMID 24549054, PMID 7772607, PMID 14702039, PMID 17974005